One subsystem of AGORA 1.03 Butyricimonas synergistica DSM 23225, a genome-scale metabolic model of Butyricimonas synergistica DSM 23225: 14 reactions and 14 genes.

1. Carbamoyl-Phosphate Synthase (Glutamine-Hydrolysing), EC 6.3.5.5
   2 ATP + L-glutamine + Water + Bicarbonate → 2 ADP + Carbamoyl phosphate + L-glutamate(1-) + 2 proton + hydrogenphosphate  (cytosol)
   Genes: 1121129.3.peg.2099 or 1121129.3.peg.2100

2. aspartate carbamoyltransferase, EC 2.1.3.2
   L-aspartate(1-) + Carbamoyl phosphate → N-Carbamoyl-L-aspartate + proton + hydrogenphosphate  (cytosol)
   Genes: 1121129.3.peg.2715

3. Dihydroorotase, EC 3.5.2.3
   (S)-dihydroorotate + Water ⇌ N-Carbamoyl-L-aspartate + proton  (cytosol)
   Genes: 1121129.3.peg.1302

4. CTP Synthase (Glutamine), EC 6.3.4.2
   ATP + L-glutamine + Water + UTP → ADP + CTP + L-glutamate(1-) + 2 proton + hydrogenphosphate  (cytosol)
   Genes: 1121129.3.peg.1523

5. dihydoorotic acid dehydrogenase (quinone8)
   (S)-dihydroorotate + Ubiquinone-8 → Orotate + Ubiquinol-8  (cytosol)
   Genes: 1121129.3.peg.559 or 1121129.3.peg.560

6. Orotidine-5-phosphate pyrophosphate phosphoribosyltransferase
   Orotate + 5-Phospho-alpha-D-ribose 1-diphosphate → Orotidine 5-phosphate + Diphosphate  (cytosol)
   Genes: 1121129.3.peg.2767

7. Orotidine-5-Phosphate Decarboxylase, EC 4.1.1.23
   proton + Orotidine 5-phosphate → carbon dioxide + UMP  (cytosol)
   Genes: 1121129.3.peg.1399

8. dihydroorotic acid (menaquinone-8)
   (S)-dihydroorotate + Menaquinone 8 → Menaquinol 8 + Orotate  (cytosol)
   Genes: 1121129.3.peg.559 or 1121129.3.peg.560

9. thymidine kinase GTPThymidine
   GTP + Thymidine → dTMP + GDP + proton  (cytosol)

10. Uridine Kinase (ATP:Uridine), EC 2.7.1.213, 2.7.1.48
   ATP + Uridine → ADP + proton + UMP  (cytosol)
   Genes: g.29568.CDS.2814

11. uridine kinase (GTP:Uridine), EC 2.7.1.48
   GTP + Uridine → GDP + proton + UMP  (cytosol)
   Genes: g.29568.CDS.2814

12. Urik3, EC 2.7.1.48
   ITP(3-) + Uridine → proton + IDP(3-) + UMP  (cytosol)
   Genes: g.29568.CDS.2814

13. uridine kinase (dTTP:Uridine)
   dTTP + Uridine → dTDP + proton + UMP  (cytosol)

14. yUMP synthetase
   alpha-D-Ribose 5-phosphate + uracil ⇌ Water + Pseudouridine 5-phosphate  (cytosol)
   Genes: (g.29568.CDS.386 and g.29568.CDS.1932) or unknown genes and g.29568.CDS.1223 and g.29568.CDS.1559 and unknown gene)

Subsystem: Pyrimidine synthesis